A KEGG organism pathway
Organism: Stenotrophomonas maltophilia JV3 (Prokaryotes > Bacteria > other Gammaproteobacteria > Stenotrophomonas)
Derived from the reference map by orthology, which does not show that the pathway is active here.

Reactions
* 3-Oxo-OPC8-CoA => OPC6-CoA. OPC6-CoA + Acetyl-CoA <=> CoA + 3-Oxo-OPC8-CoA (R07891, EC 2.3.1.16). Catalysed by acetyl-CoA acyltransferase: BurJV3_1699.
* 3-Oxo-OPC6-CoA => OPC4-CoA. OPC4-CoA + Acetyl-CoA <=> CoA + 3-Oxo-OPC6-CoA (R07895, EC 2.3.1.16). Catalysed by acetyl-CoA acyltransferase: BurJV3_1699.
* 3-Oxo-OPC4-CoA => (+)-7-Isojasmonic acid CoA. (+)-7-Isojasmonic acid CoA + Acetyl-CoA <=> CoA + 3-Oxo-OPC4-CoA (R07899, EC 2.3.1.16). Catalysed by acetyl-CoA acyltransferase: BurJV3_1699.
* Phosphatidylcholine => (9Z,12Z,15Z)-Octadecatrienoic acid. Phosphatidylcholine + H2O <=> 1-Acyl-sn-glycero-3-phosphocholine + (9Z,12Z,15Z)-Octadecatrienoic acid (R07859, EC 3.1.1.4). Catalysed by phospholipase A1/A2: BurJV3_2668.
* Phosphatidylcholine => (9Z,12Z,15Z)-Octadecatrienoic acid. Phosphatidylcholine + H2O <=> 2-Acyl-sn-glycero-3-phosphocholine + (9Z,12Z,15Z)-Octadecatrienoic acid (R07860, EC 3.1.1.32). Catalysed by phospholipase A1/A2: BurJV3_2668.

Name of this pathway: alpha-Linolenic acid metabolism - Stenotrophomonas maltophilia JV3
KEGG pathway buj00592
Class: Metabolism > Lipid metabolism
